Fatty acid elongation in Sulfobacillus acidophilus (strain TPY)
Subsystem of Path2Models BMID000000140510, a genome-scale metabolic model of Sulfobacillus acidophilus (strain TPY). It holds 13 reactions and 15 genes.
The model assigns no subsystems; reactions are grouped by the KEGG pathway of their KEGG reaction, so a group may be only a fragment of its pathway. Arrows are two-way because the pipeline did not curate directions.

1. butanoyl-CoA:acetyl-CoA C-butanoyltransferase (MNXR343_i), EC 2.3.1.155, 2.3.1.16, 2.3.1.9
   CoA + 3-oxohexanoyl-CoA ⇌ acetyl-CoA(4-) + butanoyl-CoA  (intracellular)
   Genes: TPY_0957 or TPY_1835 or TPY_2449 or TPY_2515
   KEGG R01177

2. Hexanoyl-CoA:acetyl-CoA C-acyltransferase (MNXR344_i), EC 2.3.1.155, 2.3.1.16, 2.3.1.9
   CoA + 3-oxooctanoyl-CoA ⇌ acetyl-CoA(4-) + hexanoyl-CoA  (intracellular)
   Genes: TPY_2515
   KEGG R04747

3. Octanoyl-CoA:acetyl-CoA C-acyltransferase (MNXR345_i), EC 2.3.1.155, 2.3.1.16, 2.3.1.9
   CoA + 3-oxodecanoyl-CoA ⇌ acetyl-CoA(4-) + octanoyl-CoA(4-)  (intracellular)
   Genes: TPY_2515
   KEGG R03778

4. Decanoyl-CoA:acetyl-CoA C-acyltransferase (MNXR346_i), EC 2.3.1.155, 2.3.1.16, 2.3.1.9
   CoA + 3-oxolauroyl-CoA ⇌ acetyl-CoA(4-) + decanoyl-CoA  (intracellular)
   Genes: TPY_2515
   KEGG R04742

5. Lauroyl-CoA:acetyl-CoA C-acyltransferase (MNXR347_i), EC 2.3.1.155, 2.3.1.16, 2.3.1.9
   CoA + 3-oxotetradecanoyl-CoA ⇌ acetyl-CoA(4-) + lauroyl-CoA(4-)  (intracellular)
   Genes: TPY_2515
   KEGG R03858

6. myristoyl-CoA:acetylCoA C-myristoyltransferase (MNXR348_i), EC 2.3.1.155, 2.3.1.16, 2.3.1.9
   CoA + 3-oxopalmitoyl-CoA(4-) ⇌ acetyl-CoA(4-) + myristoyl-CoA(4-)  (intracellular)
   Genes: TPY_2515
   KEGG R03991

7. (S)-Hydroxyhexanoyl-CoA hydro-lyase (MNXR1866_i), EC 4.2.1.-, 4.2.1.17, 4.2.1.74
   H2O + trans-hex-2-enoyl-CoA ⇌ (S)-3-hydroxyhexanoyl-CoA  (intracellular)
   Genes: TPY_0143 or TPY_0690
   KEGG R04749

8. (S)-Hydroxyoctanoyl-CoA hydro-lyase (MNXR1867_i), EC 4.2.1.17, 4.2.1.74
   H2O + trans-oct-2-enoyl-CoA ⇌ (S)-3-hydroxyoctanoyl-CoA  (intracellular)
   Genes: TPY_0143 or TPY_0690
   KEGG R04746

9. (S)-Hydroxydecanoyl-CoA hydro-lyase (MNXR1868_i), EC 4.2.1.17, 4.2.1.74
   H2O + trans-dec-2-enoyl-CoA ⇌ (S)-3-hydroxydecanoyl-CoA  (intracellular)
   Genes: TPY_0143 or TPY_0690 or MetaCyc_GH78_103_MONOMER or MetaCyc_GH78_146_MONOMER or MetaCyc_GH78_147_MONOMER or MetaCyc_GH78_692_MONOMER or MetaCyc_GH78_2547_MONOMER or MetaCyc_GH78_2604_MONOMER or MetaCyc_GH78_3806_MONOMER
   KEGG R04744

10. (S)-3-Hydroxydodecanoyl-CoA hydro-lyase (MNXR1869_i), EC 4.2.1.17, 4.2.1.74
   H2O + trans-dodec-2-enoyl-CoA(4-) ⇌ (S)-3-hydroxylauroyl-CoA  (intracellular)
   Genes: TPY_0143 or TPY_0690
   KEGG R04170

11. (S)-3-Hydroxytetradecanoyl-CoA hydro-lyase (MNXR1870_i), EC 4.2.1.17, 4.2.1.74
   H2O + trans-tetradec-2-enoyl-CoA ⇌ (S)-3-hydroxytetradecanoyl-CoA  (intracellular)
   Genes: TPY_0143 or TPY_0690
   KEGG R04740

12. (S)-3-Hydroxyhexadecanoyl-CoA hydro-lyase (MNXR1871_i), EC 4.2.1.17, 4.2.1.74
   H2O + (E)-hexadec-2-enoyl-CoA ⇌ (S)-3-hydroxypalmitoyl-CoA  (intracellular)
   Genes: TPY_0143 or TPY_0690
   KEGG R04738

13. Palmitoyl-CoA hydrolase (MNXR1988_i), EC 3.1.2.2, 3.1.2.22
   H2O + palmitoyl-CoA ⇌ H(+) + palmitate + CoA  (intracellular)
   Genes: TPY_1834 or TPY_3609
   KEGG R01274